Pentose Phosphate Pathway in an organism or community that the file does not name
Subsystem of iSDY_1059 (pascalaldo/bigg_models_data), a genome-scale metabolic model of an organism or community that the file does not name. It holds 12 reactions and 11 genes.

- Nicotinamide adenine dinucleotide phosphate + D-Glucose 6-phosphate <-> H+ + 6-phospho-D-glucono-1,5-lactone + Nicotinamide adenine dinucleotide phosphate - reduced in the cytosol. glucose 6-phosphate dehydrogenase (EC 1.1.1.363, 1.1.1.49), encoded by SDY_1138.
- H2O + 6-phospho-D-glucono-1,5-lactone -> 6-Phospho-D-gluconate + H+ in the cytosol. 6-phosphogluconolactonase (EC 3.1.1.31), encoded by SDY_2011.
- 6-Phospho-D-gluconate -> 2-Dehydro-3-deoxy-D-gluconate 6-phosphate + H2O in the cytosol. 6-phosphogluconate dehydratase (EC 4.2.1.12), encoded by SDY_1137.
- 2-Dehydro-3-deoxy-D-gluconate 6-phosphate -> Glyceraldehyde 3-phosphate + Pyruvate in the cytosol. 2-dehydro-3-deoxy-phosphogluconate aldolase (EC 4.1.2.14, 4.1.2.55), encoded by SDY_1136.
- Sedoheptulose 7-phosphate + Glyceraldehyde 3-phosphate <-> D-Fructose 6-phosphate + D-Erythrose 4-phosphate in the cytosol. transaldolase (EC 2.2.1.2), encoded by SDY_0008.
- Sedoheptulose 1,7-bisphosphate <-> D-Erythrose 4-phosphate + Dihydroxyacetone phosphate in the cytosol. Sedoheptulose 1,7-bisphosphate D-glyceraldehyde-3-phosphate-lyase (EC 4.1.2, 4.1.2.13), encoded by SDY_3157.
- D-Erythrose 4-phosphate + D-Xylulose 5-phosphate <-> D-Fructose 6-phosphate + Glyceraldehyde 3-phosphate in the cytosol. transketolase (EC 2.2.1.1), encoded by SDY_3141.
- alpha-D-Ribose 5-phosphate + D-Xylulose 5-phosphate <-> Sedoheptulose 7-phosphate + Glyceraldehyde 3-phosphate in the cytosol. transketolase (EC 2.2.1.1), encoded by SDY_3141.
- Sedoheptulose 7-phosphate + ATP -> Sedoheptulose 1,7-bisphosphate + H+ + ADP in the cytosol. phosphofructokinase (s7p) (EC 2.7.1, 2.7.1.11), encoded by SDY_3831.
- 6-Phospho-D-gluconate + Nicotinamide adenine dinucleotide phosphate -> D-Ribulose 5-phosphate + CO2 + Nicotinamide adenine dinucleotide phosphate - reduced in the cytosol. phosphogluconate dehydrogenase (EC 1.1.1.351, 1.1.1.44), encoded by SDY_2212.
- D-Ribulose 5-phosphate <-> D-Xylulose 5-phosphate in the cytosol. ribulose 5-phosphate 3-epimerase (EC 5.1.3.1), encoded by SDY_3693.
- alpha-D-Ribose 5-phosphate <-> D-Ribulose 5-phosphate in the cytosol. ribose-5-phosphate isomerase (EC 5.3.1.6), encoded by SDY_3168.

Genes: SDY_1136, SDY_1137, SDY_3157, SDY_1138, SDY_2212, SDY_3831, SDY_2011, SDY_3693, SDY_3168, SDY_0008, SDY_3141